Clostridium_innocuum_HFG2 (aitorres2/Analysis-of-Metabolic-Interactions-in-a-Synthetic-Consortium-Including-Butyrogenic-Gut-Microbes): acetate conversion to acetyl-CoA
Organism: [Clostridium] innocuum
3 reactions.

reaction | equation | compartment | EC | gene rule | PMID
rxn00175_c0: Acetate:CoA ligase (AMP-forming) | ATP + CoA + Acetate => PPi + H+ + AMP + Acetyl-CoA | cytosol | 6.2.1.1 | - | -
rxn00226_c0: ATP:acetate adenylyltransferase | ATP + Acetate => PPi + Acetyl adenylate | cytosol | 6.2.1.1 | - | -
rxn00176_c0: acetyl adenylate:CoA acetyltransferase | CoA + Acetyl adenylate => H+ + AMP + Acetyl-CoA | cytosol | 6.2.1.1 | - | -